A KEGG organism pathway
Organism: Gordonia rubripertincta (Prokaryotes > Bacteria > Actinomycetota > Gordonia) (part 1 of 9)
Projected from a reference pathway through KEGG orthologs, so not all of it need apply to this organism.

[Reaction sequence 1]
Step 1: Acetyl-[acyl-carrier protein] + Malonyl-[acyl-carrier protein] <=> Acetoacetyl-[acp]. Acetyl-[acyl-carrier protein] + Malonyl-[acyl-carrier protein] <=> Acetoacetyl-[acp] + CO2 + Acyl-carrier protein (R04355, EC 2.3.1.179, 2.3.1.-). Catalysed by 3-oxoacyl-[acyl-carrier-protein] synthase II: fabF (GCWB2_12490); fatty acid synthase, bacteria type: GCWB2_09690.
Step 2: Acetoacetyl-[acp] <=> (3R)-3-Hydroxybutanoyl-[acyl-carrier protein]. (3R)-3-Hydroxybutanoyl-[acyl-carrier protein] + NADP+ <=> Acetoacetyl-[acp] + NADPH + H+ (R04533, EC 1.1.1.100, 2.3.1.-). Catalysed by 3-oxoacyl-[acyl-carrier protein] reductase: fabG2 (GCWB2_01880), fabG3 (GCWB2_02195), fabG7 (GCWB2_06290), fabG10 (GCWB2_07560), fabG11 (GCWB2_07675), fabG13 (GCWB2_08375), GCWB2_19390, fabG25 (GCWB2_20050), fabG28 (GCWB2_22045), fabG29 (GCWB2_22410); fatty acid synthase, bacteria type: GCWB2_09690.
Step 3: (3R)-3-Hydroxybutanoyl-[acyl-carrier protein] <=> But-2-enoyl-[acyl-carrier protein]. (3R)-3-Hydroxybutanoyl-[acyl-carrier protein] <=> But-2-enoyl-[acyl-carrier protein] + H2O (R04428, EC 2.3.1.-). Catalysed by fatty acid synthase, bacteria type: GCWB2_09690.
Step 4: But-2-enoyl-[acyl-carrier protein] <=> Butyryl-[acp]. Butyryl-[acp] + NAD+ <=> But-2-enoyl-[acyl-carrier protein] + NADH + H+ (R04429, EC 2.3.1.-). Catalysed by fatty acid synthase, bacteria type: GCWB2_09690.
Step 5: Butyryl-[acp] + Malonyl-[acyl-carrier protein] <=> 3-Oxohexanoyl-[acp]. Butyryl-[acp] + Malonyl-[acyl-carrier protein] <=> 3-Oxohexanoyl-[acp] + CO2 + Acyl-carrier protein (R04952, EC 2.3.1.179, 2.3.1.-). Catalysed by 3-oxoacyl-[acyl-carrier-protein] synthase II: fabF; fatty acid synthase, bacteria type: GCWB2_09690.
Step 6: 3-Oxohexanoyl-[acp] <=> (3R)-3-Hydroxyhexanoyl-[acyl-carrier protein]. (3R)-3-Hydroxyhexanoyl-[acyl-carrier protein] + NADP+ <=> 3-Oxohexanoyl-[acp] + NADPH + H+ (R04953, EC 1.1.1.100, 2.3.1.-). Catalysed by 3-oxoacyl-[acyl-carrier protein] reductase: fabG2, fabG3, fabG7, fabG10, fabG11, fabG13, GCWB2_19390, fabG25, fabG28, fabG29; fatty acid synthase, bacteria type: GCWB2_09690.
Step 7: (3R)-3-Hydroxyhexanoyl-[acyl-carrier protein] <=> trans-Hex-2-enoyl-[acp]. (3R)-3-Hydroxyhexanoyl-[acyl-carrier protein] <=> trans-Hex-2-enoyl-[acp] + H2O (R04954, EC 2.3.1.-). Catalysed by fatty acid synthase, bacteria type: GCWB2_09690.
Step 8: trans-Hex-2-enoyl-[acp] <=> Hexanoyl-[acp]. Hexanoyl-[acp] + NAD+ <=> trans-Hex-2-enoyl-[acp] + NADH + H+ (R04955, EC 2.3.1.-). Catalysed by fatty acid synthase, bacteria type: GCWB2_09690.
Step 9: Hexanoyl-[acp] + Malonyl-[acyl-carrier protein] <=> 3-Oxooctanoyl-[acp]. Hexanoyl-[acp] + Malonyl-[acyl-carrier protein] <=> 3-Oxooctanoyl-[acp] + CO2 + Acyl-carrier protein (R04957, EC 2.3.1.179, 2.3.1.-). Catalysed by 3-oxoacyl-[acyl-carrier-protein] synthase II: fabF; fatty acid synthase, bacteria type: GCWB2_09690.
Step 10: 3-Oxooctanoyl-[acp] <=> (3R)-3-Hydroxyoctanoyl-[acyl-carrier protein]. (3R)-3-Hydroxyoctanoyl-[acyl-carrier protein] + NADP+ <=> 3-Oxooctanoyl-[acp] + NADPH + H+ (R04536, EC 1.1.1.100, 2.3.1.-). Catalysed by 3-oxoacyl-[acyl-carrier protein] reductase: fabG2, fabG3, fabG7, fabG10, fabG11, fabG13, GCWB2_19390, fabG25, fabG28, fabG29; fatty acid synthase, bacteria type: GCWB2_09690.
Step 11: (3R)-3-Hydroxyoctanoyl-[acyl-carrier protein] <=> trans-Oct-2-enoyl-[acp]. (3R)-3-Hydroxyoctanoyl-[acyl-carrier protein] <=> trans-Oct-2-enoyl-[acp] + H2O (R04537, EC 2.3.1.-). Catalysed by fatty acid synthase, bacteria type: GCWB2_09690.
Step 12: trans-Oct-2-enoyl-[acp] <=> Octanoyl-[acp]. Octanoyl-[acp] + NAD+ <=> trans-Oct-2-enoyl-[acp] + NADH + H+ (R04958, EC 2.3.1.-). Catalysed by fatty acid synthase, bacteria type: GCWB2_09690.
Step 13: Octanoyl-[acp] + Malonyl-[acyl-carrier protein] <=> 3-Oxodecanoyl-[acp]. Octanoyl-[acp] + Malonyl-[acyl-carrier protein] <=> 3-Oxodecanoyl-[acp] + CO2 + Acyl-carrier protein (R04960, EC 2.3.1.179, 2.3.1.-). Catalysed by 3-oxoacyl-[acyl-carrier-protein] synthase II: fabF; fatty acid synthase, bacteria type: GCWB2_09690.
Step 14: 3-Oxodecanoyl-[acp] <=> (3R)-3-Hydroxydecanoyl-[acyl-carrier protein]. (3R)-3-Hydroxydecanoyl-[acyl-carrier protein] + NADP+ <=> 3-Oxodecanoyl-[acp] + NADPH (R04534, EC 1.1.1.100, 2.3.1.-). Catalysed by 3-oxoacyl-[acyl-carrier protein] reductase: fabG2, fabG3, fabG7, fabG10, fabG11, fabG13, GCWB2_19390, fabG25, fabG28, fabG29; fatty acid synthase, bacteria type: GCWB2_09690.
Step 15: (3R)-3-Hydroxydecanoyl-[acyl-carrier protein] <=> trans-Dec-2-enoyl-[acp]. (3R)-3-Hydroxydecanoyl-[acyl-carrier protein] <=> trans-Dec-2-enoyl-[acp] + H2O (R04535, EC 2.3.1.-). Catalysed by fatty acid synthase, bacteria type: GCWB2_09690.
Step 16: trans-Dec-2-enoyl-[acp] <=> Decanoyl-[acp]. Decanoyl-[acp] + NAD+ <=> trans-Dec-2-enoyl-[acp] + NADH + H+ (R04961, EC 2.3.1.-). Catalysed by fatty acid synthase, bacteria type: GCWB2_09690.
Step 17: Decanoyl-[acp] + Malonyl-[acyl-carrier protein] <=> 3-Oxododecanoyl-[acp]. Decanoyl-[acp] + Malonyl-[acyl-carrier protein] <=> 3-Oxododecanoyl-[acp] + CO2 + Acyl-carrier protein (R04963, EC 2.3.1.179, 2.3.1.-). Catalysed by 3-oxoacyl-[acyl-carrier-protein] synthase II: fabF; fatty acid synthase, bacteria type: GCWB2_09690.
Step 18: 3-Oxododecanoyl-[acp] <=> (3R)-3-Hydroxydodecanoyl-[acyl-carrier protein]. (3R)-3-Hydroxydodecanoyl-[acyl-carrier protein] + NADP+ <=> 3-Oxododecanoyl-[acp] + NADPH + H+ (R04964, EC 1.1.1.100, 2.3.1.-). Catalysed by 3-oxoacyl-[acyl-carrier protein] reductase: fabG2, fabG3, fabG7, fabG10, fabG11, fabG13, GCWB2_19390, fabG25, fabG28, fabG29; fatty acid synthase, bacteria type: GCWB2_09690.
Step 19: (3R)-3-Hydroxydodecanoyl-[acyl-carrier protein] <=> trans-Dodec-2-enoyl-[acp]. (3R)-3-Hydroxydodecanoyl-[acyl-carrier protein] <=> trans-Dodec-2-enoyl-[acp] + H2O (R04965, EC 2.3.1.-). Catalysed by fatty acid synthase, bacteria type: GCWB2_09690.
Step 20: trans-Dodec-2-enoyl-[acp] <=> Dodecanoyl-[acyl-carrier protein]. Dodecanoyl-[acyl-carrier protein] + NAD+ <=> trans-Dodec-2-enoyl-[acp] + NADH + H+ (R04724, EC 2.3.1.-). Catalysed by fatty acid synthase, bacteria type: GCWB2_09690.
Step 21: Dodecanoyl-[acyl-carrier protein] + Malonyl-[acyl-carrier protein] <=> 3-Oxotetradecanoyl-[acp]. Dodecanoyl-[acyl-carrier protein] + Malonyl-[acyl-carrier protein] <=> 3-Oxotetradecanoyl-[acp] + CO2 + Acyl-carrier protein (R04726, EC 2.3.1.179, 2.3.1.-). Catalysed by 3-oxoacyl-[acyl-carrier-protein] synthase II: fabF; fatty acid synthase, bacteria type: GCWB2_09690.
Step 22: 3-Oxotetradecanoyl-[acp] <=> (3R)-3-Hydroxytetradecanoyl-[acyl-carrier protein]. (3R)-3-Hydroxytetradecanoyl-[acyl-carrier protein] + NADP+ <=> 3-Oxotetradecanoyl-[acp] + NADPH + H+ (R04566, EC 1.1.1.100, 2.3.1.-). Catalysed by 3-oxoacyl-[acyl-carrier protein] reductase: fabG2, fabG3, fabG7, fabG10, fabG11, fabG13, GCWB2_19390, fabG25, fabG28, fabG29; fatty acid synthase, bacteria type: GCWB2_09690.
Step 23: (3R)-3-Hydroxytetradecanoyl-[acyl-carrier protein] <=> trans-Tetradec-2-enoyl-[acp]. (3R)-3-Hydroxytetradecanoyl-[acyl-carrier protein] <=> trans-Tetradec-2-enoyl-[acp] + H2O (R04568, EC 2.3.1.-). Catalysed by fatty acid synthase, bacteria type: GCWB2_09690.
Step 24: trans-Tetradec-2-enoyl-[acp] <=> Tetradecanoyl-[acp]. Tetradecanoyl-[acp] + NAD+ <=> trans-Tetradec-2-enoyl-[acp] + NADH + H+ (R04966, EC 2.3.1.-). Catalysed by fatty acid synthase, bacteria type: GCWB2_09690.
Step 25: Tetradecanoyl-[acp] + Malonyl-[acyl-carrier protein] <=> 3-Oxohexadecanoyl-[acp]. Tetradecanoyl-[acp] + Malonyl-[acyl-carrier protein] <=> 3-Oxohexadecanoyl-[acp] + CO2 + Acyl-carrier protein (R04968, EC 2.3.1.179, 2.3.1.-). Catalysed by 3-oxoacyl-[acyl-carrier-protein] synthase II: fabF; fatty acid synthase, bacteria type: GCWB2_09690.
Step 26: 3-Oxohexadecanoyl-[acp] <=> (3R)-3-Hydroxypalmitoyl-[acyl-carrier protein]. (3R)-3-Hydroxypalmitoyl-[acyl-carrier protein] + NADP+ <=> 3-Oxohexadecanoyl-[acp] + NADPH + H+ (R04543, EC 1.1.1.100, 2.3.1.-). Catalysed by 3-oxoacyl-[acyl-carrier protein] reductase: fabG2, fabG3, fabG7, fabG10, fabG11, fabG13, GCWB2_19390, fabG25, fabG28, fabG29; fatty acid synthase, bacteria type: GCWB2_09690.
Step 27: (3R)-3-Hydroxypalmitoyl-[acyl-carrier protein] <=> trans-Hexadec-2-enoyl-[acp]. (3R)-3-Hydroxypalmitoyl-[acyl-carrier protein] <=> trans-Hexadec-2-enoyl-[acp] + H2O (R04544, EC 2.3.1.-). Catalysed by fatty acid synthase, bacteria type: GCWB2_09690.
Step 28: trans-Hexadec-2-enoyl-[acp] <=> Hexadecanoyl-[acp]. Hexadecanoyl-[acp] + NAD+ <=> trans-Hexadec-2-enoyl-[acp] + NADH + H+ (R04969, EC 2.3.1.-). Catalysed by fatty acid synthase, bacteria type: GCWB2_09690.

[Reaction sequence 2 (genes listed for only part of it)]
Step 1: Palmitoyl-CoA <=> trans-Hexadec-2-enoyl-CoA. Palmitoyl-CoA + FAD <=> trans-Hexadec-2-enoyl-CoA + FADH2 (R01279, EC 1.3.3.6, 1.3.8.7, 1.3.8.8). Catalysed by acyl-CoA oxidase: acrC3 (GCWB2_04890); acyl-CoA dehydrogenase: acdA1 (GCWB2_01970), acrC4 (GCWB2_06025), GCWB2_06285, GCWB2_06930, bbsG2 (GCWB2_08340), acrC9 (GCWB2_11690), acrC10 (GCWB2_11885), bbsG3 (GCWB2_11995), acrC12 (GCWB2_18000), mmgC21 (GCWB2_19350), bbsG4 (GCWB2_22420), mmgC25 (GCWB2_22755), acdA13 (GCWB2_23700); long-chain-acyl-CoA dehydrogenase: mmgC2 (GCWB2_01680), mmgC8 (GCWB2_07520), mmgC12 (GCWB2_09940).
Step 2: trans-Hexadec-2-enoyl-CoA <=> (S)-3-Hydroxyhexadecanoyl-CoA. (S)-3-Hydroxyhexadecanoyl-CoA <=> trans-Hexadec-2-enoyl-CoA + H2O (R04738, EC 4.2.1.17). Catalysed by enoyl-CoA hydratase: GCWB2_04110, GCWB2_11715, GCWB2_17030, echA13 (GCWB2_20710); 3-hydroxyacyl-CoA dehydrogenase / enoyl-CoA hydratase / 3-hydroxybutyryl-CoA epimerase: fadJ1 (GCWB2_01960), fadJ2 (GCWB2_22330).
Step 3: (S)-3-Hydroxyhexadecanoyl-CoA <=> 3-Oxopalmitoyl-CoA. (S)-3-Hydroxyhexadecanoyl-CoA + NAD+ <=> 3-Oxopalmitoyl-CoA + NADH + H+ (R04737, EC 1.1.1.35). Catalysed by 3-hydroxyacyl-CoA dehydrogenase / enoyl-CoA hydratase / 3-hydroxybutyryl-CoA epimerase: fadJ1, fadJ2.
Step 4: 3-Oxopalmitoyl-CoA <=> Tetradecanoyl-CoA + Acetyl-CoA. Tetradecanoyl-CoA + Acetyl-CoA <=> CoA + 3-Oxopalmitoyl-CoA (R03991, EC 2.3.1.16). Catalysed by acetyl-CoA acyltransferase: paaJ1 (GCWB2_02155), fadA8 (GCWB2_19945), pcaF (GCWB2_20045), fadA1 (GCWB2_01690), thlA1 (GCWB2_06295), fadA3 (GCWB2_07540), fadA5 (GCWB2_11040), fadA6 (GCWB2_11795).
Step 5: Tetradecanoyl-CoA <=> trans-Tetradec-2-enoyl-CoA. Tetradecanoyl-CoA + FAD <=> trans-Tetradec-2-enoyl-CoA + FADH2 (R03990, EC 1.3.3.6, 1.3.8.7, 1.3.8.8). Catalysed by acyl-CoA oxidase: acrC3; acyl-CoA dehydrogenase: acdA1, acrC4, GCWB2_06285, GCWB2_06930, bbsG2, acrC9, acrC10, bbsG3, acrC12, mmgC21, bbsG4, mmgC25, acdA13; long-chain-acyl-CoA dehydrogenase: mmgC2, mmgC8, mmgC12.
Step 6: trans-Tetradec-2-enoyl-CoA <=> (S)-3-Hydroxytetradecanoyl-CoA. (S)-3-Hydroxytetradecanoyl-CoA <=> trans-Tetradec-2-enoyl-CoA + H2O (R04740, EC 4.2.1.17). Catalysed by enoyl-CoA hydratase: GCWB2_04110, GCWB2_11715, GCWB2_17030, echA13; 3-hydroxyacyl-CoA dehydrogenase / enoyl-CoA hydratase / 3-hydroxybutyryl-CoA epimerase: fadJ1, fadJ2.
Step 7: (S)-3-Hydroxytetradecanoyl-CoA <=> 3-Oxotetradecanoyl-CoA. (S)-3-Hydroxytetradecanoyl-CoA + NAD+ <=> 3-Oxotetradecanoyl-CoA + NADH (R04739, EC 1.1.1.35). Catalysed by 3-hydroxyacyl-CoA dehydrogenase / enoyl-CoA hydratase / 3-hydroxybutyryl-CoA epimerase: fadJ1, fadJ2.
Step 8: 3-Oxotetradecanoyl-CoA <=> Lauroyl-CoA + Acetyl-CoA. Lauroyl-CoA + Acetyl-CoA <=> CoA + 3-Oxotetradecanoyl-CoA (R03858, EC 2.3.1.16). Catalysed by acetyl-CoA acyltransferase: paaJ1, fadA8, pcaF, fadA1, thlA1, fadA3, fadA5, fadA6.
Step 9: Lauroyl-CoA <=> 2-trans-Dodecenoyl-CoA. Lauroyl-CoA + FAD <=> 2-trans-Dodecenoyl-CoA + FADH2 (R03857, EC 1.3.3.6, 1.3.8.7, 1.3.8.8). Catalysed by acyl-CoA oxidase: acrC3; acyl-CoA dehydrogenase: acdA1, acrC4, GCWB2_06285, GCWB2_06930, bbsG2, acrC9, acrC10, bbsG3, acrC12, mmgC21, bbsG4, mmgC25, acdA13; long-chain-acyl-CoA dehydrogenase: mmgC2, mmgC8, mmgC12.
Step 10: 2-trans-Dodecenoyl-CoA <=> (S)-3-Hydroxydodecanoyl-CoA. (S)-3-Hydroxydodecanoyl-CoA <=> 2-trans-Dodecenoyl-CoA + H2O (R04170, EC 4.2.1.17). Catalysed by enoyl-CoA hydratase: GCWB2_04110, GCWB2_11715, GCWB2_17030, echA13; 3-hydroxyacyl-CoA dehydrogenase / enoyl-CoA hydratase / 3-hydroxybutyryl-CoA epimerase: fadJ1, fadJ2.
Step 11: (S)-3-Hydroxydodecanoyl-CoA <=> 3-Oxododecanoyl-CoA. (S)-3-Hydroxydodecanoyl-CoA + NAD+ <=> 3-Oxododecanoyl-CoA + NADH + H+ (R04741, EC 1.1.1.35). Catalysed by 3-hydroxyacyl-CoA dehydrogenase / enoyl-CoA hydratase / 3-hydroxybutyryl-CoA epimerase: fadJ1, fadJ2.
Step 12: 3-Oxododecanoyl-CoA <=> Decanoyl-CoA + Acetyl-CoA. Decanoyl-CoA + Acetyl-CoA <=> CoA + 3-Oxododecanoyl-CoA (R04742, EC 2.3.1.16). Catalysed by acetyl-CoA acyltransferase: paaJ1, fadA8, pcaF, fadA1, thlA1, fadA3, fadA5, fadA6.
Step 13: Decanoyl-CoA <=> trans-Dec-2-enoyl-CoA. Decanoyl-CoA + FAD <=> trans-Dec-2-enoyl-CoA + FADH2 (R04754, EC 1.3.3.6, 1.3.8.7, 1.3.8.8). Catalysed by acyl-CoA oxidase: acrC3; acyl-CoA dehydrogenase: acdA1, acrC4, GCWB2_06285, GCWB2_06930, bbsG2, acrC9, acrC10, bbsG3, acrC12, mmgC21, bbsG4, mmgC25, acdA13; long-chain-acyl-CoA dehydrogenase: mmgC2, mmgC8, mmgC12.
Step 14: trans-Dec-2-enoyl-CoA <=> (S)-Hydroxydecanoyl-CoA. (S)-Hydroxydecanoyl-CoA <=> trans-Dec-2-enoyl-CoA + H2O (R04744, EC 4.2.1.17). Catalysed by enoyl-CoA hydratase: GCWB2_04110, GCWB2_11715, GCWB2_17030, echA13; 3-hydroxyacyl-CoA dehydrogenase / enoyl-CoA hydratase / 3-hydroxybutyryl-CoA epimerase: fadJ1, fadJ2.
Step 15: (S)-Hydroxydecanoyl-CoA <=> 3-Oxodecanoyl-CoA. Reaction R04743. No gene is listed for this step.
Step 16: 3-Oxodecanoyl-CoA <=> Octanoyl-CoA + Acetyl-CoA. Octanoyl-CoA + Acetyl-CoA <=> CoA + 3-Oxodecanoyl-CoA (R03778, EC 2.3.1.16). Catalysed by acetyl-CoA acyltransferase: paaJ1, fadA8, pcaF, fadA1, thlA1, fadA3, fadA5, fadA6.
Step 17: Octanoyl-CoA <=> trans-Oct-2-enoyl-CoA. Octanoyl-CoA + FAD <=> trans-Oct-2-enoyl-CoA + FADH2 (R03777, EC 1.3.3.6, 1.3.8.7, 1.3.8.8). Catalysed by acyl-CoA oxidase: acrC3; acyl-CoA dehydrogenase: acdA1, acrC4, GCWB2_06285, GCWB2_06930, bbsG2, acrC9, acrC10, bbsG3, acrC12, mmgC21, bbsG4, mmgC25, acdA13; long-chain-acyl-CoA dehydrogenase: mmgC2, mmgC8, mmgC12.
Step 18: trans-Oct-2-enoyl-CoA <=> (S)-3-Hydroxyoctanoyl-CoA. (S)-3-Hydroxyoctanoyl-CoA <=> trans-Oct-2-enoyl-CoA + H2O (R04746, EC 4.2.1.17). Catalysed by enoyl-CoA hydratase: GCWB2_04110, GCWB2_11715, GCWB2_17030, echA13; 3-hydroxyacyl-CoA dehydrogenase / enoyl-CoA hydratase / 3-hydroxybutyryl-CoA epimerase: fadJ1, fadJ2.
Step 19: (S)-3-Hydroxyoctanoyl-CoA <=> 3-Oxooctanoyl-CoA. (S)-3-Hydroxyoctanoyl-CoA + NAD+ <=> 3-Oxooctanoyl-CoA + NADH + H+ (R04745, EC 1.1.1.35). Catalysed by 3-hydroxyacyl-CoA dehydrogenase / enoyl-CoA hydratase / 3-hydroxybutyryl-CoA epimerase: fadJ1, fadJ2.
Step 20: 3-Oxooctanoyl-CoA <=> Hexanoyl-CoA + Acetyl-CoA. Hexanoyl-CoA + Acetyl-CoA <=> CoA + 3-Oxooctanoyl-CoA (R04747, EC 2.3.1.16). Catalysed by acetyl-CoA acyltransferase: paaJ1, fadA8, pcaF, fadA1, thlA1, fadA3, fadA5, fadA6.
Step 21: Hexanoyl-CoA <=> trans-Hex-2-enoyl-CoA. Hexanoyl-CoA + FAD <=> trans-Hex-2-enoyl-CoA + FADH2 (R04751, EC 1.3.3.6, 1.3.8.7, 1.3.8.8). Catalysed by acyl-CoA oxidase: acrC3; acyl-CoA dehydrogenase: acdA1, acrC4, GCWB2_06285, GCWB2_06930, bbsG2, acrC9, acrC10, bbsG3, acrC12, mmgC21, bbsG4, mmgC25, acdA13; long-chain-acyl-CoA dehydrogenase: mmgC2, mmgC8, mmgC12.
Step 22: trans-Hex-2-enoyl-CoA <=> (S)-Hydroxyhexanoyl-CoA. (S)-Hydroxyhexanoyl-CoA <=> trans-Hex-2-enoyl-CoA + H2O (R04749, EC 4.2.1.17). Catalysed by enoyl-CoA hydratase: GCWB2_04110, GCWB2_11715, GCWB2_17030, echA13; 3-hydroxyacyl-CoA dehydrogenase / enoyl-CoA hydratase / 3-hydroxybutyryl-CoA epimerase: fadJ1, fadJ2.
Step 23: (S)-Hydroxyhexanoyl-CoA <=> 3-Oxohexanoyl-CoA. (S)-Hydroxyhexanoyl-CoA + NAD+ <=> 3-Oxohexanoyl-CoA + NADH + H+ (R04748, EC 1.1.1.35). Catalysed by 3-hydroxyacyl-CoA dehydrogenase / enoyl-CoA hydratase / 3-hydroxybutyryl-CoA epimerase: fadJ1, fadJ2.
Step 24: 3-Oxohexanoyl-CoA <=> Butanoyl-CoA + Acetyl-CoA. Acetyl-CoA + Butanoyl-CoA <=> CoA + 3-Oxohexanoyl-CoA (R01177, EC 2.3.1.16, 2.3.1.9). Catalysed by acetyl-CoA C-acetyltransferase: fadA2 (GCWB2_01965), paaJ1, GCWB2_02240, GCWB2_02250, GCWB2_03185, thlA2 (GCWB2_07565), fadA4 (GCWB2_08055), GCWB2_09515, GCWB2_11735, fadA7 (GCWB2_11895), caiD10 (GCWB2_17405), GCWB2_19925, fadA8, pcaF, bktB1 (GCWB2_20700), bktB2 (GCWB2_20935), fadI2 (GCWB2_22040), fadA9 (GCWB2_22335); acetyl-CoA acyltransferase: paaJ1, fadA8, pcaF, fadA1, thlA1, fadA3, fadA5, fadA6.
Step 25: Butanoyl-CoA <=> Crotonoyl-CoA. Butanoyl-CoA + FAD <=> FADH2 + Crotonoyl-CoA (R01175, EC 1.3.3.6, 1.3.8.7). Catalysed by acyl-CoA oxidase: acrC3; acyl-CoA dehydrogenase: acdA1, acrC4, GCWB2_06285, GCWB2_06930, bbsG2, acrC9, acrC10, bbsG3, acrC12, mmgC21, bbsG4, mmgC25, acdA13.
Step 26: Crotonoyl-CoA <=> (S)-3-Hydroxybutanoyl-CoA. (S)-3-Hydroxybutanoyl-CoA <=> Crotonoyl-CoA + H2O (R03026, EC 4.2.1.17). Catalysed by enoyl-CoA hydratase: GCWB2_04110, GCWB2_11715, GCWB2_17030, echA13; 3-hydroxyacyl-CoA dehydrogenase / enoyl-CoA hydratase / 3-hydroxybutyryl-CoA epimerase: fadJ1, fadJ2.
Step 27: (S)-3-Hydroxybutanoyl-CoA <=> Acetoacetyl-CoA. (S)-3-Hydroxybutanoyl-CoA + NAD+ <=> Acetoacetyl-CoA + NADH + H+ (R01975, EC 1.1.1.35). Catalysed by 3-hydroxyacyl-CoA dehydrogenase / enoyl-CoA hydratase / 3-hydroxybutyryl-CoA epimerase: fadJ1, fadJ2.
Step 28: Acetoacetyl-CoA <=> Acetyl-CoA. 2 Acetyl-CoA <=> CoA + Acetoacetyl-CoA (R00238, EC 2.3.1.16, 2.3.1.9). Catalysed by acetyl-CoA C-acetyltransferase: fadA2, paaJ1, GCWB2_02240, GCWB2_02250, GCWB2_03185, thlA2, fadA4, GCWB2_09515, GCWB2_11735, fadA7, caiD10, GCWB2_19925, fadA8, pcaF, bktB1, bktB2, fadI2, fadA9; acetyl-CoA acyltransferase: paaJ1, fadA8, pcaF, fadA1, thlA1, fadA3, fadA5, fadA6.

[Reaction sequence 3]
Step 1: Acetyl-CoA + Oxaloacetate <=> Citrate. Citrate + CoA <=> Acetyl-CoA + H2O + Oxaloacetate (R00351, EC 2.3.3.1). Catalysed by citrate synthase: citA (GCWB2_06455), gltA1 (GCWB2_06515).
Step 2: Citrate <=> Isocitrate. Citrate <=> cis-Aconitate + H2O (R01325, EC 4.2.1.3). Catalysed by aconitate hydratase: acnA (GCWB2_13305), dmdA (GCWB2_23195). Then: Isocitrate <=> cis-Aconitate + H2O (R01900, EC 4.2.1.3). Catalysed by aconitate hydratase: acnA, dmdA. Alternatively: Citrate <=> Isocitrate (R01324, EC 4.2.1.3). Catalysed by aconitate hydratase: acnA, dmdA.
Step 3: Isocitrate <=> 2-Oxoglutarate. Isocitrate + NADP+ <=> Oxalosuccinate + NADPH + H+ (R01899, EC 1.1.1.42). Catalysed by isocitrate dehydrogenase: icd (GCWB2_20590). Then: Oxalosuccinate <=> 2-Oxoglutarate + CO2 (R00268, EC 1.1.1.42). Catalysed by isocitrate dehydrogenase: icd. Alternatively: Isocitrate + NADP+ <=> 2-Oxoglutarate + CO2 + NADPH + H+ (R00267, EC 1.1.1.42). Catalysed by isocitrate dehydrogenase: icd.
Step 4: 2-Oxoglutarate + Enzyme N6-(lipoyl)lysine => [Dihydrolipoyllysine-residue succinyltransferase] S-succinyldihydrolipoyllysine. 2-Oxoglutarate + Thiamin diphosphate <=> 3-Carboxy-1-hydroxypropyl-ThPP + CO2 (R00621, EC 1.2.4.2). Catalysed by multifunctional 2-oxoglutarate metabolism enzyme: kgd (GCWB2_09260). Then: 3-Carboxy-1-hydroxypropyl-ThPP + Enzyme N6-(lipoyl)lysine <=> [Dihydrolipoyllysine-residue succinyltransferase] S-succinyldihydrolipoyllysine + Thiamin diphosphate (R03316, EC 1.2.4.2). Catalysed by multifunctional 2-oxoglutarate metabolism enzyme: kgd. Alternatively: 2-Oxoglutarate + Enzyme N6-(lipoyl)lysine <=> [Dihydrolipoyllysine-residue succinyltransferase] S-succinyldihydrolipoyllysine + CO2 (R01700, EC 1.2.4.2). Catalysed by multifunctional 2-oxoglutarate metabolism enzyme: kgd.
Step 5: [Dihydrolipoyllysine-residue succinyltransferase] S-succinyldihydrolipoyllysine => Succinyl-CoA + Enzyme N6-(dihydrolipoyl)lysine. Succinyl-CoA + Enzyme N6-(dihydrolipoyl)lysine <=> CoA + [Dihydrolipoyllysine-residue succinyltransferase] S-succinyldihydrolipoyllysine (R02570, EC 2.3.1.61). Catalysed by multifunctional 2-oxoglutarate metabolism enzyme: kgd.
Step 6: Enzyme N6-(dihydrolipoyl)lysine <=> Enzyme N6-(lipoyl)lysine. Enzyme N6-(dihydrolipoyl)lysine + NAD+ <=> Enzyme N6-(lipoyl)lysine + NADH + H+ (R07618, EC 1.8.1.4). Catalysed by dihydrolipoyl dehydrogenase: lpdC (GCWB2_03460).
Step 7: Succinyl-CoA <=> Succinate. ATP + Succinate + CoA <=> ADP + Orthophosphate + Succinyl-CoA (R00405, EC 6.2.1.5). Catalysed by succinyl-CoA synthetase alpha subunit: sucD (GCWB2_06845); succinyl-CoA synthetase beta subunit: sucC (GCWB2_06840). Alternatively: Succinyl-CoA + Acetate <=> Acetyl-CoA + Succinate (R10343, EC 2.8.3.18). Catalysed by succinyl-CoA:acetate CoA-transferase: cat2 (GCWB2_12445).
Step 8: Succinate <=> Fumarate. Quinone + Succinate <=> Hydroquinone + Fumarate (R02164, EC 1.3.5.1). Catalysed by succinate dehydrogenase flavoprotein subunit: sdhA1 (GCWB2_08730), sdhA2 (GCWB2_10040); succinate dehydrogenase iron-sulfur subunit: sdhB (GCWB2_08725), frdB (GCWB2_10045); succinate dehydrogenase cytochrome b subunit: GCWB2_08740; succinate dehydrogenase membrane anchor subunit: GCWB2_08735.
Step 9: Fumarate <=> (S)-Malate. (S)-Malate <=> Fumarate + H2O (R01082, EC 4.2.1.2). Catalysed by fumarate hydratase, class I: fumA (GCWB2_08255); fumarate hydratase, class II: fumC (GCWB2_08250).
Step 10: (S)-Malate <=> Oxaloacetate. (S)-Malate + NAD+ <=> Oxaloacetate + NADH + H+ (R00342, EC 1.1.1.37). Catalysed by malate dehydrogenase: mdh (GCWB2_10670). Alternatively: (S)-Malate + Quinone <=> Oxaloacetate + Hydroquinone (R00361, EC 1.1.5.4). Catalysed by malate dehydrogenase (quinone): mqo (GCWB2_14665).

[Reaction sequence 4 (genes listed for only part of it)]
Step 1: GTP <=> Formamidopyrimidine nucleoside triphosphate. GTP + H2O <=> Formamidopyrimidine nucleoside triphosphate (R00428, EC 3.5.4.16). Catalysed by GTP cyclohydrolase IA: folE (GCWB2_20155).
Step 2: Formamidopyrimidine nucleoside triphosphate <=> 2,5-Diaminopyrimidine nucleoside triphosphate. Formamidopyrimidine nucleoside triphosphate + H2O <=> 2,5-Diaminopyrimidine nucleoside triphosphate + Formate (R05046, EC 3.5.4.16). Catalysed by GTP cyclohydrolase IA: folE.
Step 3: 2,5-Diaminopyrimidine nucleoside triphosphate <=> 2,5-Diamino-6-(5'-triphosphoryl-3',4'-trihydroxy-2'-oxopentyl)-amino-4-oxopyrimidine (R05048, EC 3.5.4.16). Catalysed by GTP cyclohydrolase IA: folE.
Step 4: 2,5-Diamino-6-(5'-triphosphoryl-3',4'-trihydroxy-2'-oxopentyl)-amino-4-oxopyrimidine <=> 7,8-Dihydroneopterin 3'-triphosphate. 7,8-Dihydroneopterin 3'-triphosphate + H2O <=> 2,5-Diamino-6-(5'-triphosphoryl-3',4'-trihydroxy-2'-oxopentyl)-amino-4-oxopyrimidine (R04639, EC 3.5.4.16). Catalysed by GTP cyclohydrolase IA: folE.
Step 5: 7,8-Dihydroneopterin 3'-triphosphate <=> Dihydroneopterin phosphate. Reaction R04638. No gene is listed for this step.
Step 6: Dihydroneopterin phosphate <=> 7,8-Dihydroneopterin. Reaction R04621. No gene is listed for this step.
- Alternative to steps 5-6: 7,8-Dihydroneopterin 3'-triphosphate <=> 7,8-Dihydroneopterin. 7,8-Dihydroneopterin 3'-triphosphate + 3 H2O <=> 7,8-Dihydroneopterin + 3 Orthophosphate (R04620, EC 3.1.3.1). Catalysed by alkaline phosphatase D: phoD (GCWB2_08155), pld (GCWB2_14385).
Step 7: 7,8-Dihydroneopterin <=> 6-(Hydroxymethyl)-7,8-dihydropterin. 7,8-Dihydroneopterin <=> Glycolaldehyde + 6-(Hydroxymethyl)-7,8-dihydropterin (R03504, EC 4.1.2.25). Catalysed by 7,8-dihydroneopterin aldolase/epimerase/oxygenase: folB (GCWB2_20145).
Step 8: 6-(Hydroxymethyl)-7,8-dihydropterin <=> 6-Hydroxymethyl-7,8-dihydropterin diphosphate. ATP + 6-(Hydroxymethyl)-7,8-dihydropterin <=> AMP + 6-Hydroxymethyl-7,8-dihydropterin diphosphate (R03503, EC 2.7.6.3). Catalysed by 2-amino-4-hydroxy-6-hydroxymethyldihydropteridine diphosphokinase: sulD (GCWB2_20140).
Step 9: From the product of step 7: 6-(Hydroxymethyl)-7,8-dihydropterin <=> Dihydropteroate. 6-(Hydroxymethyl)-7,8-dihydropterin + 4-Aminobenzoate <=> Dihydropteroate + H2O (R03066, EC 2.5.1.15). Catalysed by dihydropteroate synthase: folP1 (GCWB2_17235), folP2 (GCWB2_20150).
Step 10: From the product of step 8: 6-Hydroxymethyl-7,8-dihydropterin diphosphate <=> Dihydropteroate. 6-Hydroxymethyl-7,8-dihydropterin diphosphate + 4-Aminobenzoate <=> Diphosphate + Dihydropteroate (R03067, EC 2.5.1.15). Catalysed by dihydropteroate synthase: folP1, folP2.
Step 11: Dihydropteroate <=> Dihydrofolate. ATP + Dihydropteroate + L-Glutamate <=> ADP + Orthophosphate + Dihydrofolate (R02237, EC 6.3.2.12, 6.3.2.17). Catalysed by dihydrofolate synthase / folylpolyglutamate synthase: fgs (GCWB2_15055).
Step 12: Dihydrofolate <=> Tetrahydrofolate. Tetrahydrofolate + NAD+ <=> Dihydrofolate + NADH + H+ (R00936, EC 1.5.1.3). Catalysed by dihydrofolate reductase: folA2 (GCWB2_14400). Alternatively: Tetrahydrofolate + NADP+ <=> Dihydrofolate + NADPH + H+ (R00939, EC 1.5.1.3). Catalysed by dihydrofolate reductase: folA2.

[Reaction sequence 5]
Step 1: 5-Phospho-alpha-D-ribose 1-diphosphate + L-Glutamine <=> 5-Phosphoribosylamine. 5-Phosphoribosylamine + Diphosphate + L-Glutamate <=> L-Glutamine + 5-Phospho-alpha-D-ribose 1-diphosphate + H2O (R01072, EC 2.4.2.14). Catalysed by amidophosphoribosyltransferase: purF (GCWB2_04450).
Step 2: 5-Phosphoribosylamine <=> 5'-Phosphoribosylglycinamide. ATP + 5-Phosphoribosylamine + Glycine <=> ADP + Orthophosphate + 5'-Phosphoribosylglycinamide (R04144, EC 6.3.4.13). Catalysed by phosphoribosylamine---glycine ligase: purD (GCWB2_03825).
Step 3: 5'-Phosphoribosylglycinamide <=> 5'-Phosphoribosyl-N-formylglycinamide. 10-Formyltetrahydrofolate + 5'-Phosphoribosylglycinamide <=> Tetrahydrofolate + 5'-Phosphoribosyl-N-formylglycinamide (R04325, EC 2.1.2.2). Catalysed by phosphoribosylglycinamide formyltransferase 1: purN (GCWB2_07000). Alternatively: Formate + ATP + 5'-Phosphoribosylglycinamide <=> ADP + Orthophosphate + 5'-Phosphoribosyl-N-formylglycinamide (R06974, EC 6.3.1.21). Catalysed by phosphoribosylglycinamide formyltransferase 2: purT (GCWB2_20270).
Step 4: 5'-Phosphoribosyl-N-formylglycinamide <=> 2-(Formamido)-N1-(5'-phosphoribosyl)acetamidine. ATP + 5'-Phosphoribosyl-N-formylglycinamide + L-Glutamine + H2O <=> ADP + Orthophosphate + 2-(Formamido)-N1-(5'-phosphoribosyl)acetamidine + L-Glutamate (R04463, EC 6.3.5.3). Catalysed by phosphoribosylformylglycinamidine synthase subunit PurS: GCWB2_03895; phosphoribosylformylglycinamidine synthase subunit PurQ / glutaminase: purQ (GCWB2_03900); phosphoribosylformylglycinamidine synthase subunit PurL: purL (GCWB2_04280).
Step 5: 2-(Formamido)-N1-(5'-phosphoribosyl)acetamidine <=> Aminoimidazole ribotide. ATP + 2-(Formamido)-N1-(5'-phosphoribosyl)acetamidine <=> ADP + Orthophosphate + Aminoimidazole ribotide (R04208, EC 6.3.3.1). Catalysed by phosphoribosylformylglycinamidine cyclo-ligase: purM (GCWB2_04455).
Step 6: Aminoimidazole ribotide <=> 5-Carboxyamino-1-(5-phospho-D-ribosyl)imidazole. ATP + Aminoimidazole ribotide + HCO3- <=> ADP + Orthophosphate + 5-Carboxyamino-1-(5-phospho-D-ribosyl)imidazole (R07404, EC 6.3.4.18). Catalysed by 5-(carboxyamino)imidazole ribonucleotide synthase: purK (GCWB2_09055).
Step 7: 5-Carboxyamino-1-(5-phospho-D-ribosyl)imidazole <=> 1-(5-Phospho-D-ribosyl)-5-amino-4-imidazolecarboxylate (R07405, EC 5.4.99.18). Catalysed by 5-(carboxyamino)imidazole ribonucleotide mutase: purE (GCWB2_09060).
Step 8: 1-(5-Phospho-D-ribosyl)-5-amino-4-imidazolecarboxylate <=> 1-(5'-Phosphoribosyl)-5-amino-4-(N-succinocarboxamide)-imidazole. ATP + 1-(5-Phospho-D-ribosyl)-5-amino-4-imidazolecarboxylate + L-Aspartate <=> ADP + Orthophosphate + 1-(5'-Phosphoribosyl)-5-amino-4-(N-succinocarboxamide)-imidazole (R04591, EC 6.3.2.6). Catalysed by phosphoribosylaminoimidazole-succinocarboxamide synthase: purC (GCWB2_03870).
Step 9: 1-(5'-Phosphoribosyl)-5-amino-4-(N-succinocarboxamide)-imidazole <=> 1-(5'-Phosphoribosyl)-5-amino-4-imidazolecarboxamide. 1-(5'-Phosphoribosyl)-5-amino-4-(N-succinocarboxamide)-imidazole <=> Fumarate + 1-(5'-Phosphoribosyl)-5-amino-4-imidazolecarboxamide (R04559, EC 4.3.2.2). Catalysed by adenylosuccinate lyase: purB (GCWB2_03860).
Step 10: 1-(5'-Phosphoribosyl)-5-amino-4-imidazolecarboxamide <=> 1-(5'-Phosphoribosyl)-5-formamido-4-imidazolecarboxamide. 10-Formyltetrahydrofolate + 1-(5'-Phosphoribosyl)-5-amino-4-imidazolecarboxamide <=> Tetrahydrofolate + 1-(5'-Phosphoribosyl)-5-formamido-4-imidazolecarboxamide (R04560, EC 2.1.2.3). Catalysed by phosphoribosylaminoimidazolecarboxamide formyltransferase / IMP cyclohydrolase: purH (GCWB2_07005).
Step 11: 1-(5'-Phosphoribosyl)-5-formamido-4-imidazolecarboxamide <=> IMP. IMP + H2O <=> 1-(5'-Phosphoribosyl)-5-formamido-4-imidazolecarboxamide (R01127, EC 3.5.4.10). Catalysed by phosphoribosylaminoimidazolecarboxamide formyltransferase / IMP cyclohydrolase: purH.

The pathway described above: Metabolic pathways - Gordonia rubripertincta
KEGG pathway gru01100
Class: Pathway map
